One subsystem of output_orthofinder_from_CFT073 (PaulineGHG/aucomana), a genome-scale metabolic model of an organism or community that the file does not name: 5 reactions and 3 genes.

1. Pyridoxamine kinase
   ATP + pyridoxine => H+ + ADP + pyridoxine 5'-phosphate  (cytosol)
   Genes: (LF82_1610) or (LF82_1609)

2. Pyridoxamine 5'-phosphate oxidase
   dioxygen + pyridoxine 5'-phosphate => hydrogen peroxide + pyridoxal 5'-phosphate  (cytosol)
   Genes: LF82_1607

3. Pyridoxamine kinase
   ATP + pyridoxamine => H+ + ADP + pyridoxamine 5'-phosphate  (cytosol)
   Genes: (LF82_1610) or (LF82_1609)

4. Pyridoxamine 5'-phosphate oxidase
   dioxygen + H2O + pyridoxamine 5'-phosphate => ammonium + hydrogen peroxide + pyridoxal 5'-phosphate  (cytosol)
   Genes: LF82_1607

5. Pyridoxamine kinase
   pyridoxal + ATP => pyridoxal 5'-phosphate + H+ + ADP  (cytosol)
   Genes: (LF82_1610) or (LF82_1609)

Genes: LF82_1607, LF82_1610, LF82_1609

Subsystem: pyridoxal 5'-phosphate salvage II (plants)